Starch and sucrose metabolism - Nocardioides sp. L-11A
KEGG pathway nocd00500
Organism: Nocardioides sp. L-11A (Prokaryotes > Bacteria > Actinomycetota > Nocardioides)
Projected from a reference pathway through KEGG orthologs, so not all of it need apply to this organism.
Class: Metabolism > Carbohydrate metabolism

Reactions
  Amylose <=> Starch (R02110, EC 2.4.1.18). Catalysed by 1,4-alpha-glucan branching enzyme: glgB (QJ852_10295).
  Starch => Maltodextrin. Starch + n H2O <=> (n+1) Maltodextrin (R11261, EC 3.2.1.68). Catalysed by isoamylase: glgX (QJ852_10375).
  D-Glucose 1-phosphate => UDP-glucose. UTP + D-Glucose 1-phosphate <=> Diphosphate + UDP-glucose (R00289, EC 2.7.7.9). Catalysed by UTP--glucose-1-phosphate uridylyltransferase: QJ852_22285.
  Starch => D-Glucose 1-phosphate. Starch + Orthophosphate <=> Amylose + D-Glucose 1-phosphate (R02111, EC 2.4.1.1). Catalysed by glycogen phosphorylase: glgP (QJ852_10335).
  D-Glucose => D-Glucose 6-phosphate. ATP + D-Glucose <=> ADP + D-Glucose 6-phosphate (R00299, EC 2.7.1.2). Catalysed by glucokinase: QJ852_16245, QJ852_16250.
  alpha,alpha-Trehalose => D-Glucose + beta-D-Glucose 1-phosphate. alpha,alpha-Trehalose + Orthophosphate <=> D-Glucose + beta-D-Glucose 1-phosphate (R02727, EC 2.4.1.64). Catalysed by alpha,alpha-trehalose phosphorylase: QJ852_25885.
  D-Glucose 6-phosphate <=> D-Fructose 6-phosphate (R00771, EC 5.3.1.9). Catalysed by glucose-6-phosphate isomerase: pgi (QJ852_13390).
  UDP-glucose + D-Glucose 6-phosphate => alpha,alpha'-Trehalose 6-phosphate. UDP-glucose + alpha-D-Glucose 6-phosphate <=> UDP + alpha,alpha'-Trehalose 6-phosphate (R02737, EC 2.4.1.15). Catalysed by trehalose 6-phosphate synthase: QJ852_07470.
  alpha,alpha'-Trehalose 6-phosphate => alpha,alpha-Trehalose. alpha,alpha'-Trehalose 6-phosphate + H2O <=> alpha,alpha-Trehalose + Orthophosphate (R02778, EC 3.1.3.12). Catalysed by trehalose 6-phosphate phosphatase: otsB (QJ852_07495).
  alpha-Maltose 1-phosphate => Amylose. alpha-Maltose 1-phosphate + Amylose(n) <=> Orthophosphate + Amylose(n+2) (R09994, EC 2.4.99.16). Catalysed by starch synthase (maltosyl-transferring): QJ852_10325.
  Cellobiose => D-Glucose. Cellobiose + H2O <=> 2 D-Glucose (R00306, EC 3.2.1.21). Catalysed by beta-glucosidase: QJ852_25495.
  Cellulose => Cellodextrin. Cellulose + H2O <=> Cellulose + Cellodextrin (R11307, EC 3.2.1.4). Catalysed by endoglucanase: QJ852_08285.
  Cellodextrin => Cellobiose + D-Glucose. Cellodextrin + (n-2) H2O <=> (n-2) D-Glucose + Cellobiose (R02887, EC 3.2.1.21). Catalysed by beta-glucosidase: QJ852_25495.
  Cellodextrin <=> Cellobiose (R11308, EC 3.2.1.4). Catalysed by endoglucanase: QJ852_08285.
  Starch <=> Dextrin + Maltose (R02112, EC 3.2.1.1). Catalysed by maltose alpha-D-glucosyltransferase / alpha-amylase: treS (QJ852_10320).
  Maltose => D-Glucose. Maltose + H2O <=> 2 D-Glucose (R00028, EC 3.2.1.20). Catalysed by alpha-glucosidase: QJ852_22570.
  Maltose <=> alpha,alpha-Trehalose (R01557, EC 5.4.99.16). Catalysed by maltose alpha-D-glucosyltransferase / alpha-amylase: treS.
  Maltose => alpha-Maltose 1-phosphate. ATP + Maltose <=> ADP + alpha-Maltose 1-phosphate (R09945, EC 2.7.1.175). Catalysed by maltokinase: QJ852_10315.
  Maltodextrin => Maltose. Maltodextrin + H2O <=> Maltose (R11262, EC 3.2.1.1). Catalysed by maltose alpha-D-glucosyltransferase / alpha-amylase: treS.
  Sucrose => D-Glucose + D-Fructose. Sucrose + H2O <=> D-Fructose + D-Glucose (R00801, EC 3.2.1.20). Catalysed by alpha-glucosidase: QJ852_22570.
  D-Fructose => D-Fructose 6-phosphate. ATP + D-Fructose <=> ADP + D-Fructose 6-phosphate (R00760, EC 2.7.1.4). Catalysed by fructokinase: QJ852_20915.
  beta-D-Glucoside => D-Glucose. beta-D-Glucoside + H2O <=> D-Glucose + ROH (R03527, EC 3.2.1.21). Catalysed by beta-glucosidase: QJ852_25495.
